A KEGG organism pathway
Organism: Staphylococcus aureus subsp. aureus COL (MRSA) (Prokaryotes > Bacteria > Bacilli > Staphylococcus)
Derived from the reference map by orthology, which does not show that the pathway is active here.

Interactions and regulation (reference wiring, genes placed by orthology):
- Orthophosphate is linked to the complex of SACOL1421 [pstB] + SACOL1422 [pstA] + SACOL1423 [pstC] + SACOL1424 [pstS] (relation type not given).
- Orthophosphoric monoester is linked to the complex of SACOL0127 [phnC] + SACOL0125 [phnE]/SACOL0126 [phnE] + SACOL0128 [phnD] (relation type not given).
- Teichoic acid is linked to the complex of SACOL0694 [tagH]/SACOL1929 [tagH] + SACOL0695 [tagG]/SACOL1928 [tagG] (relation type not given).
- Hemine is linked to the complex of SACOL2356 [hrtA] + SACOL2357 [hrtB] (relation type not given).
- Spermidine/Putrescine is linked to the complex of SACOL1108 [potA] + SACOL1109 [potB] + SACOL1110 [potC] + SACOL1111 [potD] (relation type not given).
- Molybdate is linked to the complex of modC + modB + modA (relation type not given).
- L-Cystine is linked to the complex of SACOL2410 [tcyC] + SACOL2411 [tcyB] + SACOL2412 [tcyA] (relation type not given).
- Bacitracin is linked to the complex of SACOL2724 [bceA] + SACOL2725 [bceB] (relation type not given).
- L-Arginine/L-Lysine/L-Histidine is linked to the complex of SACOL1916 [artQ] + SACOL1915 [artR] (relation type not given).
- Maltose/Maltodextrin is linked to SACOL0192 [msmX] (relation type not given).
- Betaine/Choline/L-Proline is linked to the complex of SACOL0781 [opuA]/SACOL2453 [opuA] + SACOL2450 [opuBD]/SACOL2452 [opuBD] + opuBB/SACOL2451 [opuC] (relation type not given).
- Galactose oligosaccharide/Cyclomaltodextrin/Maltodextrin is linked to the complex of SACOL0192 [msmX] + SACOL0195 [ganQ] + SACOL0194 [ganP] + SACOL0193 [cycB] (relation type not given).
- Bacitracin is linked to the complex of SACOL2644 [braD] + SACOL2643 [braE] (relation type not given).
- Colistin sulfate/Polymyxin B is linked to the complex of SACOL0718 [vraF] + SACOL0720 [vraG] (relation type not given).
- Melibiose/Raffinose/Isomaltotriose is linked to SACOL0192 [msmX] (relation type not given).
- Mannitol/D-Sorbitol is linked to SACOL0192 [msmX] (relation type not given).
- D-Methionine is linked to the complex of SACOL0504 [metN]/SACOL0882 [metN] + SACOL0505 [metI]/SACOL0883 [metI] + SACOL0506 [metQ]/SACOL0884 [metQ] (relation type not given).
- Sucrose/Maltose/alpha,alpha-Trehalose is linked to SACOL0192 [msmX] (relation type not given).
- Oligopeptide is linked to the complex of oppF + oppD + oppC + oppB + SACOL0995 [oppA] (relation type not given).
- Nickel(2+) is linked to the complex of SACOL2472 [nikE] + SACOL2473 [nikD] + SACOL2474 [nikC] + SACOL2475 [nikB] + SACOL2476 [nikA] (relation type not given).
- Cellobiose is linked to SACOL0192 [msmX] (relation type not given).
- alpha-1,5-L-Arabinobiose/alpha-1,5-L-Arabinotriose/alpha-1,5-L-Arabinotetraose is linked to SACOL0192 [msmX] (relation type not given).
- Chitobiose is linked to SACOL0192 [msmX] (relation type not given).
- Fe(III)dicitrate is linked to the complex of SACOL2167 [fecB] + SACOL2166 [fecC] + SACOL2165 [fecD] (relation type not given).
- Manganese is linked to the complex of SACOL0690 [mntA] + SACOL0689 [mntB] + SACOL0688 [mntC] (relation type not given).
- D-Glucose/D-Mannose is linked to SACOL0192 [msmX] (relation type not given).
- Zinc cation is linked to the complex of SACOL1613 [znuC] + SACOL1612 [znuB] + SACOL2403 [znuA] (relation type not given).
- Biotin is linked to SACOL2275 [bioY] (relation type not given).
- Biotin is linked to the complex of SACOL2209 [ecfT]/SACOL1084 [ecfT]/SACOL2707 [ecfT] + SACOL2211 [ecfA1] + SACOL2275 [bioY] + SACOL2210 [ecfA2] (relation type not given).

Genes:
- modA (SACOL2272): molybdenum ABC transporter, molybdenum-binding protein ModA [K02020]
- modB (SACOL2271): molybdenum ABC transporter, permease protein ModB [K02018]
- modC (SACOL2270): molybdenum ABC transporter, ATP-binding protein ModC [K02017; EC 7.3.2.5]
- SACOL1111: spermidine/putrescine ABC transporter, spermidine/putrescine-binding protein [K11069]
- SACOL1110: spermidine/putrescine ABC transporter, permease protein [K11070]
- SACOL1109: spermidine/putrescine ABC transporter, permease protein [K11071]
- SACOL1108: spermidine/putrescine ABC transporter, ATP-binding protein [K11072; EC 7.6.2.11]
- opuBB (SACOL0783): osmoprotectant ABC transporter, permease protein [K05845]
- SACOL2451: amino acid ABC transporter, amino acid-binding protein [K05845]
- SACOL2450: amino acid ABC transporter, permease protein [K05846]
- SACOL2452: amino acid ABC transporter, permease protein [K05846]
- SACOL0781: osmoprotectant ABC transporter, ATP-binding protein, putative [K05847; EC 7.6.2.9]
- SACOL2453: amino acid ABC transporter, ATP-binding protein [K05847; EC 7.6.2.9]
- SACOL0192: maltose ABC transporter, ATP-binding protein, putative [K10112; EC 7.5.2.-]
- SACOL0193: maltose ABC transporter, maltose-binding protein, putative [K15770]
- SACOL0194: maltose ABC transporter, permease protein [K15771]
- SACOL0195: maltose ABC transporter, permease protein [K15772]
- SACOL0254: ribose transport protein [K06726; EC 5.4.99.62]
- SACOL1424: phosphate ABC transporter, phosphate-binding protein [K02040]
- SACOL1423: phosphate ABC transporter, permease protein [K02037]
- SACOL1422: phosphate ABC transporter, permease protein [K02038]
- SACOL1421: phosphate ABC transporter, ATP-binding protein [K02036; EC 7.3.2.1]
- SACOL0128: phosphonate ABC transporter, phosphonate-binding protein [K02044]
- SACOL0125: phosphonate ABC transporter, permease protein [K02042]
- SACOL0126: phosphonate ABC transporter, permease protein [K02042]
- SACOL0127: phosphonate ABC transporter, ATP-binding protein [K02041; EC 7.3.2.2]
- SACOL2412: amino acid ABC transporter, amino acid-binding protein [K02424]
- SACOL2411: amino acid ABC transporter, permease protein [K10009]
- SACOL2410: amino acid ABC transporter, ATP-binding protein [K10010; EC 7.4.2.1]
- SACOL1916: amino acid ABC transporter, permease/substrate-binding protein [K17077, K23059]
- SACOL1915: amino acid ABC transporter, ATP-binding protein [K23060; EC 7.4.2.1]
- SACOL0506: ABC transporter, substrate-binding protein [K02073]
- SACOL0884: ABC transporter, substrate-binding protein [K02073]
- SACOL0505: ABC transporter, permease protein [K02072]
- SACOL0883: ABC transporter, permease protein [K02072]
- SACOL0504: ABC transporter, ATP-binding protein [K02071]
- SACOL0882: ABC transporter, ATP-binding protein [K02071]
- SACOL0995: oligopeptide ABC transporter, oligopeptide-binding protein [K15580]
- oppB (SACOL0991): oligopeptide ABC transporter, permease protein [K15581]
- oppC (SACOL0992): oligopeptide ABC transporter, permease protein [K15582]
- oppD (SACOL0993): oligopeptide ABC transporter, ATP-binding protein [K15583]
- oppF (SACOL0994): oligopeptide ABC transporter, ATP-binding protein [K10823]
- SACOL2476: peptide ABC transporter, peptide-binding protein [K15584]
- SACOL2475: peptide ABC transporter, permease protein, putative [K15585]
- SACOL2474: peptide ABC transporter, permease protein [K15586]
- SACOL2473: peptide ABC transporter, ATP-binding protein [K15587; EC 7.2.2.11]
- SACOL2472: peptide ABC transporter, ATP-binding protein [K10824; EC 7.2.2.11]
- SACOL2167: iron compound ABC transporter, iron compound-binding protein [K23181]
- SACOL2165: iron compound ABC transporter, permease protein [K23182]
- SACOL2166: iron compound ABC transporter, permease protein [K23183]
- SACOL0688: ABC transporter, substrate-binding protein [K19975]
- SACOL0689: ABC transporter, permease protein [K19976]
- SACOL0690: ABC transporter, ATP-binding protein [K19973; EC 7.2.2.5]
- SACOL2403: ABC transporter, substrate-binding protein [K09815]
- SACOL1612: ABC transporter, permease protein [K09816]
- SACOL1613: ABC transporter, ATP-binding protein [K09817; EC 7.2.2.20]
- SACOL2275: BioY family protein [K03523]
- SACOL2209: cobalt transport family protein [K16785]
- SACOL1084: cobalt transport family protein [K16785]
- SACOL2707: cobalt transport family protein [K16785]
- SACOL2211: ABC transporter, ATP-binding protein [K16786; EC 7.-.-.-]
- SACOL2210: ABC transporter, ATP-binding protein [K16787; EC 7.-.-.-]
- SACOL0695: tagG protein, teichoic acid ABC transporter protein, putative [K09692]
- SACOL1928: conserved hypothetical protein [K09692]
- SACOL0694: tagH protein, teichoic acid ABC transporter protein, putative [K09693; EC 7.5.2.4]
- SACOL1929: ABC transporter, ATP-binding protein, putative [K09693; EC 7.5.2.4]
- SACOL2357: ABC transporter, permease protein [K09813]
- SACOL2356: ABC transporter, ATP-binding protein [K09814; EC 7.6.2.-]
- SACOL2725: ABC transporter, permease protein [K11632]
- SACOL2724: ABC transporter, ATP-binding protein [K11631]
- epiE (SACOL1872): epidermin immunity protein F [K20491]
- epiG (SACOL1871): epidermin immunity protein F [K20494]
- epiF (SACOL1873): epidermin immunity protein F [K20490]
- SACOL2538: conserved hypothetical protein [K16916]
- SACOL2537: ABC transporter, ATP-binding protein [K16917]
- SACOL2643: ABC transporter, permease protein [K19084]
- SACOL2644: ABC transporter, ATP-binding protein [K19083]
- SACOL0720: ABC transporter, permease protein [K19080]
- SACOL0718: ABC transporter, ATP-binding protein [K19079]
- SACOL2431: ABC transporter, ATP-binding/permease protein [K14698; EC 7.-.-.-]
- SACOL2430: ABC transporter, ATP-binding/permease protein [K14699; EC 7.-.-.-]
- abcA (SACOL0700): ABC transporter, ATP-binding/permease protein [K18104; EC 7.6.2.2]
- SACOL0745: ABC transporter, ATP-binding protein, MsbA family [K16012]
- SACOL0744: ABC transporter, ATP-binding protein, MsbA family [K16013]

This pathway is ABC transporters - Staphylococcus aureus subsp. aureus COL (MRSA).
KEGG pathway sac02010
Class: Environmental Information Processing > Membrane transport
